Lysine metabolism in Enterococcus faecalis T13
Subsystem of AGORA2 Enterococcus faecalis T13, a genome-scale metabolic model of Enterococcus faecalis T13, version 2.01. It holds 7 reactions and 6 genes.

1. 4-hydroxy-tetrahydrodipicolinate synthase
   L-Aspartate 4-semialdehyde + Pyruvate <=> 4-hydroxy-tetrahydrodipicolinate + H2O + H+  (cytosol)
   Genes: 1158663.3.1017.peg

2. 4-hydroxy-tetrahydrodipicolinate reductase
   4-hydroxy-tetrahydrodipicolinate + H+ + NADH <=> H2O + NAD+ + 2,3,4,5-Tetrahydrodipicolinate  (cytosol)
   Genes: 1158663.3.1321.peg

3. L,L-diaminopimelate aminotransferase (irreversible)
   L-glutamate + H2O + H+ + 2,3,4,5-Tetrahydrodipicolinate => LL-2,6-Diaminoheptanedioate + 2-Oxoglutarate  (cytosol)
   Genes: 1158663.3.973.peg

4. diaminopimelate epimerase, EC 5.1.1.7
   LL-2,6-Diaminoheptanedioate <=> meso-2,6-Diaminoheptanedioate  (cytosol)
   Genes: UMI_RS05195

5. Acetyl-L,L-diaminopimelate aminotransferase, EC 2.6.1.-
   2-Oxoglutarate + N6-Acetyl-LL-2,6-diaminoheptanedioate <=> N Acetyl L 2 amino 6 oxopimelate + L-glutamate  (cytosol)
   Genes: 1158663.3.974.peg

6. N-acetyl-L,L-diaminopimelate deacetylase irreversible
   H2O + N6-Acetyl-LL-2,6-diaminoheptanedioate => LL-2,6-Diaminoheptanedioate + Acetate  (cytosol)
   Genes: 1158663.3.408_17.peg

7. lysine decarboxylase, EC 4.1.1.18
   H+ + L-lysine => 1,5-Diaminopentane + CO2  (cytosol)